One subsystem of Bacillota_E_sp_3 (MetabioinfomicsLab/Sanguineti_2025_code), a genome-scale metabolic model of an organism or community that the file does not name: 3 reactions and 2 genes.

- Acetyl-CoA + D-Glucosamine1-phosphate → H+ + CoA + N-Acetyl-D-glucosamine1-phosphate in the cytosol. Acetyl-CoA:D-glucosamine-1-phosphate N-acetyltransferase (EC 2.3.1.157), encoded by mca_mca_bin_173119_contig_122977_2441_1065.
- UTP + N-Acetyl-D-glucosamine1-phosphate ⇌ PPi + UDP-N-acetylglucosamine in the cytosol. UTP:N-acetyl-alpha-D-glucosamine-1-phosphate uridylyltransferase (EC 2.7.7.23), encoded by mca_mca_bin_173119_contig_122977_2441_1065.
- Phosphoenolpyruvate + UDP-N-acetylglucosamine → Phosphate + UDP-N-acetylglucosamine enolpyruvate in the cytosol. Phosphoenolpyruvate:UDP-N-acetyl-D-glucosamine 1-carboxyvinyl-transferase (EC 2.5.1.7), encoded by mca_mca_bin_173119_contig_89435_972_1. KEGG R00660; MetaNetX MNXR105032.

Subsystem: seed.pwy149